Geobacillus thermoglucosidasius genome-scale model (biosustain/p-thermo): 00480 - Glutathione metabolism
Organism: an organism or community that the file does not name
8 reactions and 9 genes.

reaction | equation | compartment | EC | gene rule | PMID
ICDHyr: Isocitrate:NADP+ oxidoreductase (decarboxylating) | Isocitrate + NADP+ <-> CO2 + 2-Oxoglutarate + NADPH | cytosol | 1.1.1.42 | RTMO02228 | -
GTHPi: glutathione:hydrogen-peroxide oxidoreductase | H2O2 + 2 Reduced glutathione -> 2 H2O + Glutathione | cytosol | 1.11.1.9 | RTMO02128 or RTMO02050 | -
GGTAe2: glutathione gamma-glutamylaminopeptidase | H2O + Reduced glutathione -> L-Glutamate + Cys-Gly | cytosol | 3.4.19.13 | RTMO00224 | -
AMPTASECG: L-cysteinylglycine dipeptidase | H2O + Cys-Gly -> Glycine + L-Cysteine | cytosol | 3.4.11.2, 3.4.13.18, 3.4.11.23, 3.4.11.1, 3.4.13.- | RTMO03119 or RTMO05033 | -
GND: 6-phospho-D-gluconate:NADP+ 2-oxidoreductase (decarboxylating) | 6-Phospho-D-gluconate + NADP+ -> CO2 + D-Ribulose 5-phosphate + NADPH | cytosol | 1.1.1.44, 1.1.1.351 | RTMO01234 | -
SPMS: S-adenosylmethioninamine:putrescine 3-aminopropyltransferase | Putrescine + S-Adenosylmethioninamine -> 5'-Methylthioadenosine + Spermidine + H+ | cytosol | 2.5.1.16 | RTMO02500 or RTMO00998 | -
ASAPT: S-adenosylmethioninamine:spermidine 3-aminopropyltransferase | Spermidine + S-Adenosylmethioninamine -> 5'-Methylthioadenosine + Spermine + H+ | cytosol | 2.5.1.22 | RTMO02500 or RTMO00998 | -
GSPMDS: gamma-L-glutamyl-L-cysteinyl-glycine:spermidine ligase (ADP-forming) | ATP + Spermidine + Reduced glutathione -> H+ + ADP + Orthophosphate + Glutathionylspermidine | cytosol | 6.3.1.8, 6.3.1.9 | - | -

Genes: RTMO02228, RTMO02128, RTMO02050, RTMO00224, RTMO03119, RTMO05033, RTMO01234, RTMO02500, RTMO00998